Pyruvate metabolism in Geobacillus thermoglucosidasius (strain C56-YS93)
Subsystem of Path2Models BMID000000141669, a genome-scale metabolic model of Geobacillus thermoglucosidasius (strain C56-YS93). It holds 45 reactions and 103 genes.
The model assigns no subsystems; reactions are grouped by the KEGG pathway of their KEGG reaction, so a group may be only a fragment of its pathway. Arrows are two-way because the pipeline did not curate directions.

- CoA + acetoacetyl-CoA(4-) <=> 2 acetyl-CoA(4-) in the intracellular. Acetyl-CoA:acetyl-CoA C-acetyltransferase (EC 2.3.1.16, 2.3.1.9), encoded by Geoth_2345 or Geoth_3844.
- dihydrolipoylprotein + acetyl-CoA(4-) <=> CoA + [Dihydrolipoyllysine-residue acetyltransferase] S-acetyldihydrolipoyllysine in the intracellular. acetyl-CoA:enzyme N6-(dihydrolipoyl)lysine S-acetyltransferase (EC 2.3.1.12), encoded by Geoth_0237 or Geoth_1597 or Geoth_2366 or Geoth_2478 or Geoth_2861 or Geoth_0238 or Geoth_0239 or Geoth_1307 or Geoth_1595 or Geoth_1596 or Geoth_1598 or Geoth_2367 or Geoth_2368 or Geoth_2479 or Geoth_2480 or Geoth_2860 or Geoth_2862 or Geoth_2863.
- H(+) + [Dihydrolipoyllysine-residue acetyltransferase] S-acetyldihydrolipoyllysine + Thiamine diphosphate <=> 2-Hydroxyethyl-ThPP + Enzyme N6-(lipoyl)lysine in the intracellular. R03270 (EC 1.2.4.1), encoded by Geoth_0238 or Geoth_0239 or Geoth_1595 or Geoth_1596 or Geoth_2367 or Geoth_2368 or Geoth_2479 or Geoth_2480 or Geoth_2862 or Geoth_2863 or Geoth_0237 or Geoth_1307 or Geoth_1597 or Geoth_1598 or Geoth_2366 or Geoth_2478 or Geoth_2860 or Geoth_2861.
- H(+) + H(+) + pyruvate + Thiamine diphosphate <=> CO(2) + 2-Hydroxyethyl-ThPP in the intracellular. pyruvate:thiamin diphosphate acetaldehydetransferase (decarboxylating) (EC 1.2.4.1, 2.2.1.6, 4.1.1.1), encoded by Geoth_0238 or Geoth_0239 or Geoth_1595 or Geoth_1596 or Geoth_2367 or Geoth_2368 or Geoth_2479 or Geoth_2480 or Geoth_2862 or Geoth_2863 or Geoth_0979 or Geoth_0980 or Geoth_3495 or Geoth_0237 or Geoth_1307 or Geoth_1597 or Geoth_1598 or Geoth_2366 or Geoth_2478 or Geoth_2860 or Geoth_2861 or MetaCyc_GHH3_257_MONOMER or MetaCyc_GHH3_258_MONOMER or MetaCyc_GHH3_1641_MONOMER or MetaCyc_GHH3_1642_MONOMER or MetaCyc_GHH3_2415_MONOMER or MetaCyc_GHH3_2416_MONOMER or MetaCyc_GHH3_2527_MONOMER or MetaCyc_GHH3_2528_MONOMER or MetaCyc_GHH3_2910_MONOMER or MetaCyc_GHH3_2911_MONOMER.
- CO(2) + ADP + phosphoenolpyruvate <=> ATP + oxaloacetate in the intracellular. ATP:oxaloacetate carboxy-lyase (transphosphorylating;phosphoenolpyruvate-forming) (EC 4.1.1.49), encoded by Geoth_0811 or MetaCyc_GHH3_846_MONOMER.
- H(+) + NADH(2-) + oxaloacetate <=> NAD(+) + (S)-malate in the intracellular. (S)-malate:NAD+ oxidoreductase (EC 1.1.1.299, 1.1.1.37, 1.1.1.38), encoded by Geoth_0904 or MetaCyc_GHH3_939_MONOMER.
- H2O + fumarate(2-) <=> (S)-malate in the intracellular. (S)-malate hydro-lyase (fumarate-forming) (EC 4.2.1.2), encoded by Geoth_3444 or MetaCyc_GHH3_3517_MONOMER.
- NAD(+) + (S)-malate <=> NADH(2-) + CO(2) + pyruvate in the intracellular. (S)-malate:NAD+ oxidoreductase (decarboxylating) (EC 1.1.1.38, 1.1.1.39, 1.1.1.40, 4.1.1.3), encoded by Geoth_1713 or Geoth_2444 or MetaCyc_GHH3_2492_MONOMER.
- H(+) + CO(2) + reduced ferredoxin + acetyl-CoA(4-) <=> CoA + oxidized ferredoxin + pyruvate in the intracellular. pyruvate:ferredoxin 2-oxidoreductase (CoA-acetylating) (EC 1.2.7.-, 1.2.7.1), encoded by Geoth_0237 or Geoth_0238 or Geoth_0239 or Geoth_1307 or Geoth_1595 or Geoth_1596 or Geoth_1597 or Geoth_1598 or Geoth_2366 or Geoth_2367 or Geoth_2368 or Geoth_2478 or Geoth_2479 or Geoth_2480 or Geoth_2860 or Geoth_2861 or Geoth_2862 or Geoth_2863 or Geoth_3895.
- H(+) + NADH(2-) + pyruvate <=> (S)-lactate + NAD(+) in the intracellular. (S)-Lactate:NAD+ oxidoreductase (EC 1.1.1.27), encoded by Geoth_3351 or MetaCyc_GHH3_939_MONOMER or MetaCyc_GHH3_3425_MONOMER.
- 2 H(+) + pyruvate + 2 ferrocytochrome c <=> (S)-lactate + 2 ferricytochrome c in the intracellular. (S)-Lactate:ferricytochrome-c 2-oxidoreductase (EC 1.1.2.3), encoded by Geoth_3351.
- 2 H(+) + pyruvate + 2 ferrocytochrome c <=> 2 ferricytochrome c + (R)-lactate in the intracellular. (R)-Lactate:ferricytochrome-c 2-oxidoreductase (EC 1.1.2.4), encoded by Geoth_0240.
- H2O + NAD(+) + (R)-lactaldehyde <=> 2 H(+) + NADH(2-) + (R)-lactate in the intracellular. (R)-Lactaldehyde:NAD+ 2-oxidoreductase (EC 1.2.1.21, 1.2.1.23), no gene assigned.
- H(+) + NADH(2-) + pyruvate <=> (R)-lactate + NAD(+) in the intracellular. (R)-Lactate:NAD+ oxidoreductase (EC 1.1.1.28), no gene assigned.
- H2O + acetaldehyde + NAD(+) <=> 2 H(+) + NADH(2-) + acetate in the intracellular. Acetaldehyde:NAD+ oxidoreductase (EC 1.17.1.4, 1.2.1.18, 1.2.1.19, 1.2.1.21, 1.2.1.22, 1.2.1.24, 1.2.1.28, 1.2.1.3, 1.2.1.31, 1.2.1.32, 1.2.1.36, 1.2.1.39, 1.2.1.41, 1.2.1.46, 1.2.1.47, 1.2.1.48, 1.2.1.5, 1.2.1.69, 1.2.1.8, 1.5.1.12), encoded by Geoth_0268 or Geoth_0652 or Geoth_2974 or Geoth_3494 or MetaCyc_GHH3_287_MONOMER or MetaCyc_GHH3_669_MONOMER or MetaCyc_GHH3_3567_MONOMER.
- acetyl phosphate(2-) + ADP <=> acetate + ATP in the intracellular. ATP:acetate phosphotransferase (EC 2.7.2.1, 2.7.2.15), encoded by Geoth_0875 or MetaCyc_GHH3_910_MONOMER.
- H(+) + acetate + ATP <=> diphosphate(3-) + acetyl AMP in the intracellular. ATP:acetate adenylyltransferase (EC 6.2.1.1), encoded by Geoth_0855 or Geoth_0866 or Geoth_0879 or Geoth_2349.
- H(+) + AMP + acetyl-CoA(4-) <=> CoA + acetyl AMP in the intracellular. acetyl adenylate:CoA acetyltransferase (EC 6.2.1.1), encoded by Geoth_0855 or Geoth_0866 or Geoth_0879 or Geoth_2349.
- acetyl phosphate(2-) + phosphate <=> diphosphate(3-) + acetate in the intracellular. diphosphate:acetate phosphotransferase (EC 2.7.2.12), encoded by Geoth_0875.
- H2O + NADP(+) + acetaldehyde <=> 2 H(+) + acetate + NADPH in the intracellular. Acetaldehyde:NADP+ oxidoreductase (EC 1.2.1.3, 1.2.1.4, 1.2.1.5), encoded by Geoth_0268 or Geoth_0652 or Geoth_2974 or Geoth_3494.
- H2O + acetyl phosphate(2-) <=> H(+) + acetate + phosphate in the intracellular. Acetyl phosphate phosphohydrolase (EC 3.6.1.7), encoded by Geoth_3463.
- CoA + acetate + ATP <=> acetyl-CoA(4-) + ADP + phosphate in the intracellular. Acetate:CoA ligase (ADP-forming) (EC 6.2.1.13), encoded by Geoth_0855 or Geoth_0866 or Geoth_0879 or Geoth_2349.
- H2O + acetyl-CoA(4-) + 3-methyl-2-oxobutanoate <=> H(+) + CoA + (2S)-2-isopropylmalate(2-) in the intracellular. acetyl-CoA:3-methyl-2-oxobutanoate C-acetyltransferase (thioester-hydrolysing, carboxymethyl-forming) (EC 2.3.3.13, 4.1.3.12), encoded by Geoth_0982 or MetaCyc_GHH3_1018_MONOMER.
- H(+) + NADH(2-) + acetyl-CoA(4-) <=> CoA + acetaldehyde + NAD(+) in the intracellular. acetaldehyde:NAD+ oxidoreductase (CoA-acetylating) (EC 1.2.1.10), encoded by Geoth_1678 or Geoth_1948 or Geoth_3897 or MetaCyc_GHH3_287_MONOMER or MetaCyc_GHH3_669_MONOMER or MetaCyc_GHH3_3567_MONOMER or MetaCyc_GHH3_1724_MONOMER or MetaCyc_GHH3_1990_MONOMER or MetaCyc_GHH3_1999_MONOMER or MetaCyc_GHH3_3283_MONOMER or MetaCyc_GHH3_3990_MONOMER.
- H(+) + NADH(2-) + Enzyme N6-(lipoyl)lysine <=> dihydrolipoylprotein + NAD(+) in the intracellular. enzyme N6-(dihydrolipoyl)lysine:NAD+ oxidoreductase (EC 1.8.1.4), encoded by Geoth_1307 or Geoth_1598 or Geoth_2860 or Geoth_2618 or Geoth_2619 or Geoth_2896 or Geoth_2897 or Geoth_1308 or Geoth_1309 or Geoth_1310 or Geoth_0237 or Geoth_0238 or Geoth_0239 or Geoth_1595 or Geoth_1596 or Geoth_1597 or Geoth_2366 or Geoth_2367 or Geoth_2368 or Geoth_2478 or Geoth_2479 or Geoth_2480 or Geoth_2861 or Geoth_2862 or Geoth_2863.
- H2O + (S)-lactaldehyde + NAD(+) <=> 2 H(+) + NADH(2-) + (S)-lactate in the intracellular. (S)-lactaldehyde:NAD+ oxidoreductase (EC 1.2.1.-, 1.2.1.21, 1.2.1.22), encoded by MetaCyc_GHH3_2284_MONOMER or MetaCyc_GHH3_2339_MONOMER.
- pyruvate + (S)-malate <=> (S)-lactate + oxaloacetate in the intracellular. (S)-Lactate:oxaloacetate oxidoreductase (EC 1.1.99.7), encoded by Geoth_3351.
- pyruvate + ATP + bicarbonate <=> H(+) + oxaloacetate + ADP + phosphate in the intracellular. Pyruvate:carbon-dioxide ligase (ADP-forming) (EC 6.4.1.1), encoded by Geoth_2837 or MetaCyc_GHH3_2885_MONOMER.
- H(+) + FAD + (S)-malate <=> H(+) + FADH2 + oxaloacetate in the intracellular. (S)-Malate:(acceptor) oxidoreductase (EC 1.1.5.4, 1.1.99.16), encoded by Geoth_3509.
- H(+) + oxaloacetate + phosphate <=> CO(2) + H2O + phosphoenolpyruvate in the intracellular. phosphate:oxaloacetate carboxy-lyase (adding phosphate;phosphoenolpyruvate-forming) (EC 4.1.1.31), encoded by Geoth_0811.
- H(+) + oxaloacetate + GTP <=> CO(2) + GDP(2-) + phosphoenolpyruvate in the intracellular. GTP:oxaloacetate carboxy-lyase (adding GTP;phosphoenolpyruvate-forming) (EC 4.1.1.32), encoded by Geoth_0811.
- H(+) + CO(2) + phosphoenolpyruvate + IDP <=> ITP(3-) + oxaloacetate in the intracellular. ITP:oxaloacetate carboxy-lyase (adding ITP; phosphoenolpyruvate-forming) (EC 4.1.1.32, 4.1.1.49), encoded by Geoth_0811.
- H(+) + oxaloacetate <=> CO(2) + pyruvate in the intracellular. oxaloacetate carboxy-lyase (pyruvate-forming) (EC 1.1.1.38, 1.1.1.40, 4.1.1.-, 4.1.1.3), encoded by Geoth_2837.
- CO(2) + pyruvate + NADPH <=> NADP(+) + (S)-malate in the intracellular. (S)-Malate:NADP+ oxidoreductase(oxaloacetate-decarboxylating) (EC 1.1.1.38, 1.1.1.39, 1.1.1.40, 4.1.1.3), encoded by MetaCyc_GHH3_1759_MONOMER or MetaCyc_GHH3_2492_MONOMER.
- H2O + acetyl-CoA(4-) + glyoxylate <=> H(+) + CoA + (S)-malate in the intracellular. acetyl-CoA:glyoxylate C-acetyltransferase (thioester-hydrolysing, carboxymethyl-forming) (EC 2.3.3.9, 4.1.3.2), encoded by Geoth_1712 or MetaCyc_GHH3_1758_MONOMER.
- H(+) + oxaloacetate + NADPH <=> NADP(+) + (S)-malate in the intracellular. (S)-malate:NADP+ oxidoreductase (EC 1.1.1.299, 1.1.1.82), encoded by Geoth_0904.
- pyruvate + ATP <=> H(+) + ADP + phosphoenolpyruvate in the intracellular. ATP:pyruvate 2-O-phosphotransferase (EC 2.7.1.40), encoded by Geoth_0898 or Geoth_1461 or MetaCyc_GHH3_933_MONOMER.
- pyruvate + ribonucleoside triphosphate <=> ribonucleoside diphosphate + phosphoenolpyruvate in the intracellular. NTP:pyruvate O2-phosphotransferase (EC 2.7.1.40), encoded by Geoth_0898.
- H2O + pyruvate + ATP <=> 2 H(+) + AMP + phosphoenolpyruvate + phosphate in the intracellular. ATP:pyruvate,water phosphotransferase (EC 2.7.9.2), encoded by Geoth_0898 or MetaCyc_GHH3_933_MONOMER.
- CoA + pyruvate <=> acetyl-CoA(4-) + formate in the intracellular. Acetyl-CoA:formate C-acetyltransferase (EC 1.97.1.4, 2.3.1.54), encoded by Geoth_3895 or Geoth_0237 or Geoth_0238 or Geoth_0239 or Geoth_1307 or Geoth_1595 or Geoth_1596 or Geoth_1597 or Geoth_1598 or Geoth_2366 or Geoth_2367 or Geoth_2368 or Geoth_2478 or Geoth_2479 or Geoth_2480 or Geoth_2860 or Geoth_2861 or Geoth_2862 or Geoth_2863 or MetaCyc_GHH3_3988_MONOMER.
- CoA + acetyl phosphate(2-) <=> acetyl-CoA(4-) + phosphate in the intracellular. acetyl-CoA:phosphate acetyltransferase (EC 2.3.1.8), encoded by Geoth_1934 or Geoth_3862 or MetaCyc_GHH3_3955_MONOMER.
- H(+) + malonyl-CoA(5-) + ADP + phosphate <=> acetyl-CoA(4-) + ATP + bicarbonate in the intracellular. Acetyl-CoA:carbon-dioxide ligase (ADP-forming) (EC 6.4.1.2), encoded by Geoth_0895 or Geoth_0896 or Geoth_1278 or Geoth_1279 or Geoth_1782 or Geoth_1783.
- H2O + acetyl-CoA(4-) <=> H(+) + CoA + acetate in the intracellular. Acetyl-CoA hydrolase (EC 3.1.2.1), encoded by MetaCyc_GHH3_3469_MONOMER.
- methylglyoxal + glutathione <=> (R)-S-lactoylglutathionate(1-) in the intracellular. (R)-S-Lactoylglutathione methylglyoxal-lyase (isomerizing) (EC 4.4.1.5), encoded by Geoth_2538.
- succinate(2-) + Ubiquinone <=> Ubiquinol + fumarate(2-) in the intracellular. Succinate:ubiquinone oxidoreductase (EC 1.3.5.1), encoded by Geoth_0968 or Geoth_0969 or Geoth_0970.